De Novo Triacylglycerol Biosynthesis TG(16:1(9Z)/20:3(5Z,8Z,11Z)/20:4(8Z,11Z,14Z,17Z)) (SMP0021399, PW022274)

Organism: Homo sapiens
Category: Metabolite Pathway / Metabolic

Description:
A triglyceride (TG, triacylglycerol, TAG, or triacylglyceride) is an ester derived from glycerol and three fatty acids. Triglycerides are the main constituents of body fat in humans and other animals, as well as vegetable fat. They are also present in the blood to enable the bidirectional transference of adipose fat and blood glucose from the liver, and are a major component of human skin oils. (Wikipedia) De novo biosynthesis of triglycerides is also known as the phosphatidic acid pathway, and it is mainly associated with the liver and adipose tissue. All membrane-localized enzymes are coloured dark green in the image. First, dihydroxyacetone phosphate (or glycerone phosphate) from glycolysis is used by the cytosolic enzyme glycerol-3-phosphate dehydrogenase [NAD(+)] to synthesize sn-glycerol 3-phosphate. Second, the mitochondrial outer membrane enzyme glycerol-3-phosphate acyltransferase esterifies an acyl-group to the sn-1 position of sn-glycerol 3-phosphate to form 1-acyl-sn-glycerol 3-phosphate (lysophosphatidic acid or LPA). The next three steps are localized to the endoplasmic reticulum membrane. The enzyme 1-acyl-sn-glycerol-3-phosphate acyltransferase converts LPA into phosphatidic acid (1,2-diacyl-sn-glycerol 3-phosphate) by esterifying an acyl-group to the sn-2 position of the glycerol backbone. Next, magnesium-dependent phosphatidate phosphatase catalyzes the conversion of phosphatidic acid into diacylglycerol. Last, the enzyme diacylglycerol O-acyltransferase synthesizes triacylglycerol from diacylglycerol and a fatty acyl-CoA.

Proteins:
Glycerol-3-phosphate acyltransferase 1, mitochondrial (GPAM, Q9HCL2); Glycerol-3-phosphate dehydrogenase [NAD(+)], cytoplasmic (GPD1, P21695); 1-acyl-sn-glycerol-3-phosphate acyltransferase alpha (AGPAT1, Q99943); Diacylglycerol O-acyltransferase 1 (DGAT1, O75907); Phosphatidate phosphatase LPIN1 (LPIN1, Q14693)

Metabolites:
Coenzyme A; DG(16:1(9Z)/20:3(5Z,8Z,11Z)/0:0); Dihydroxyacetone phosphate; Eicosatetraenoyl-CoA; Glycerol 3-phosphate; Hydrogen Ion; LPA(16:1(9Z)/0:0); Meadoyl-CoA; NAD; NADH; PA(16:1(9Z)/20:3(5Z,8Z,11Z)); Palmitoleyl-CoA; Phosphate; TG(16:1(9Z)/20:3(5Z,8Z,11Z)/20:4(8Z,11Z,14Z,17Z)); Water

Reactions and transport:
1. NADH + Dihydroxyacetone phosphate + Hydrogen Ion => NAD + Glycerol 3-phosphate; enzyme: Glycerol-3-phosphate dehydrogenase [NAD(+)], cytoplasmic (GPD1)
2. Palmitoleyl-CoA + Glycerol 3-phosphate => Coenzyme A + LPA(16:1(9Z)/0:0); enzyme: Glycerol-3-phosphate acyltransferase 1, mitochondrial (GPAM)
3. LPA(16:1(9Z)/0:0) + Meadoyl-CoA => Coenzyme A + PA(16:1(9Z)/20:3(5Z,8Z,11Z)); enzyme: 1-acyl-sn-glycerol-3-phosphate acyltransferase alpha (AGPAT1)
4. Water + PA(16:1(9Z)/20:3(5Z,8Z,11Z)) => Phosphate + DG(16:1(9Z)/20:3(5Z,8Z,11Z)/0:0); enzyme: Phosphatidate phosphatase LPIN1 (LPIN1)
5. Eicosatetraenoyl-CoA + DG(16:1(9Z)/20:3(5Z,8Z,11Z)/0:0) => Coenzyme A + TG(16:1(9Z)/20:3(5Z,8Z,11Z)/20:4(8Z,11Z,14Z,17Z)); enzyme: Diacylglycerol O-acyltransferase 1 (DGAT1)

Linked pathways:
Glycolysis via Dihydroxyacetone phosphate

References:
PMID 18238778, PMID 21873652, PMID 16214399, PMID 8944226, PMID 24549054, PMID 7772607, PMID 14702039, PMID 17974005